De Novo Triacylglycerol Biosynthesis TG(22:0/20:0/i-24:0) (SMP0036206, PW037108)

Organism: Homo sapiens
Category: Metabolic

Description
A triglyceride (TG, triacylglycerol, TAG, or triacylglyceride) is an ester derived from glycerol and three fatty acids. Triglycerides are the main constituents of body fat in humans and other animals, as well as vegetable fat. They are also present in the blood to enable the bidirectional transference of adipose fat and blood glucose from the liver, and are a major component of human skin oils. (Wikipedia) De novo biosynthesis of triglycerides is also known as the phosphatidic acid pathway, and it is mainly associated with the liver and adipose tissue. All membrane-localized enzymes are coloured dark green in the image. First, dihydroxyacetone phosphate (or glycerone phosphate) from glycolysis is used by the cytosolic enzyme glycerol-3-phosphate dehydrogenase [NAD(+)] to synthesize sn-glycerol 3-phosphate. Second, the mitochondrial outer membrane enzyme glycerol-3-phosphate acyltransferase esterifies an acyl-group to the sn-1 position of sn-glycerol 3-phosphate to form 1-acyl-sn-glycerol 3-phosphate (lysophosphatidic acid or LPA). The next three steps are localized to the endoplasmic reticulum membrane. The enzyme 1-acyl-sn-glycerol-3-phosphate acyltransferase converts LPA into phosphatidic acid (1,2-diacyl-sn-glycerol 3-phosphate) by esterifying an acyl-group to the sn-2 position of the glycerol backbone. Next, magnesium-dependent phosphatidate phosphatase catalyzes the conversion of phosphatidic acid into diacylglycerol. Last, the enzyme diacylglycerol O-acyltransferase synthesizes triacylglycerol from diacylglycerol and a fatty acyl-CoA.

Proteins
Glycerol-3-phosphate acyltransferase 1, mitochondrial (GPAM, Q9HCL2); Glycerol-3-phosphate dehydrogenase [NAD(+)], cytoplasmic (GPD1, P21695); 1-acyl-sn-glycerol-3-phosphate acyltransferase alpha (AGPAT1, Q99943); Diacylglycerol O-acyltransferase 1 (DGAT1, O75907); Phosphatidate phosphatase LPIN1 (LPIN1, Q14693)

Metabolites
Coenzyme A; DG(22:0/20:0/0:0); Dihydroxyacetone phosphate; Docosanoyl-CoA; Eicosanoyl-CoA; Glycerol 3-phosphate; Hydrogen Ion; Isotetracosanoyl-CoA; LPA(22:0/0:0); NAD; NADH; PA(22:0/20:0); Phosphate; TG(22:0/20:0/i-24:0); Water

Reactions and transport
1. NADH + Dihydroxyacetone phosphate + Hydrogen Ion => NAD + Glycerol 3-phosphate; catalysed by Glycerol-3-phosphate dehydrogenase [NAD(+)], cytoplasmic (GPD1)
2. Docosanoyl-CoA + Glycerol 3-phosphate => Coenzyme A + LPA(22:0/0:0); catalysed by Glycerol-3-phosphate acyltransferase 1, mitochondrial (GPAM)
3. Eicosanoyl-CoA + LPA(22:0/0:0) => Coenzyme A + PA(22:0/20:0); catalysed by 1-acyl-sn-glycerol-3-phosphate acyltransferase alpha (AGPAT1)
4. Water + PA(22:0/20:0) => DG(22:0/20:0/0:0) + Phosphate; catalysed by Phosphatidate phosphatase LPIN1 (LPIN1)
5. Isotetracosanoyl-CoA + DG(22:0/20:0/0:0) => Coenzyme A + TG(22:0/20:0/i-24:0); catalysed by Diacylglycerol O-acyltransferase 1 (DGAT1)

Linked pathways
Glycolysis via Dihydroxyacetone phosphate

References
PMID 18238778, PMID 21873652, PMID 16214399, PMID 8944226, PMID 24549054, PMID 7772607, PMID 14702039, PMID 17974005